A KEGG organism pathway
Organism: Wolbachia endosymbiont of Anopheles demeilloni (Prokaryotes > Bacteria > Alphaproteobacteria > Wolbachia)
Genes are placed on KEGG's reference pathway by orthology. The organism may not use every step.

[Interactions and regulation (reference wiring, genes placed by orthology)]
JSQ73_000905 [pleD] is linked to 3',5'-Cyclic diGMP (relation type not given).

[Genes]
JSQ73_006000: substrate-binding domain-containing protein [K02040]
JSQ73_005145: DegQ family serine endoprotease [K04771; EC 3.4.21.107]
JSQ73_003345: COX15/CtaA family protein [K02259; EC 1.17.99.9]
dnaA (JSQ73_000025): chromosomal replication initiator protein DnaA [K02313]
JSQ73_000020: glutamine synthetase [K01915; EC 6.3.1.2]
JSQ73_000905: PleD family two-component system response regulator [K02488; EC 2.7.7.65]
petA (JSQ73_004305): ubiquinol-cytochrome c reductase iron-sulfur subunit [K00411; EC 7.1.1.8]
JSQ73_003810: cytochrome b/b6 [K00412]
JSQ73_003815: cytochrome c1 [K00413]
JSQ73_000520: cytochrome c family protein [K08738]
JSQ73_003300: TolC family protein [K12340]

This pathway is Two-component system - Wolbachia endosymbiont of Anopheles demeilloni.
KEGG pathway wep02020
Class: Environmental Information Processing > Signal transduction

Two-component signal transduction systems enable bacteria to sense, respond, and adapt to changes in their environment or in their intracellular state. Each two-component system consists of a sensor protein-histidine kinase (HK) and a response regulator (RR). In the prototypical two-component pathway, the sensor HK phosphorylates its own conserved His residue in response to a signal(s) in the environment. Subsequently, the phosphoryl group of HK is transferred onto a specific Asp residue on the RR. The activated RR can then effect changes in cellular physiology, often by regulating gene expression. Two-component pathways thus often enable cells to sense and respond to stimuli by inducing changes in transcription.
